One carbon pool by folate in an organism or community that the file does not name
Subsystem of 1496.2355.PATRIC.KEGGprot.bhi (csbl/cdifficile_diet_interactions), a genome-scale metabolic model of an organism or community that the file does not name. It holds 15 reactions and 9 genes.
The model file names no subsystems; reactions are grouped by the subsystem or pathway that their identifiers have in BiGG, VMH, KEGG or MetaCyc, so a group may be only a fragment of its pathway.
Identifiers like bbau:AEM51_01765 are KEGG genes, often of other species, which seem to stand in for this genome's matching genes.

1. 5-Formyltetrahydrofolate:L-glutamate N-formiminotransferase, EC 2.1.2.5
   5-Formyltetrahydrofolate + L-Glutamate -> N-Formyl-L-glutamate + H+ + Tetrahydrofolate  (cytosol)
   Genes: bbau:AEM51_01765

2. 5,6,7,8-Tetrahydrofolate:Nadp+ Oxidoreductase, EC 1.5.1.3
   Folate + 2 NADPH + 2 H+ <-> 2 NADP + Tetrahydrofolate  (cytosol)
   Genes: dat:HRM2_08780 or magq:MGMAQ_1565

3. 5,6,7,8-tetrahydrofolate:NADP+ oxidoreductase, EC 1.5.1.3
   NADP + Tetrahydrofolate <-> NADPH + H+ + Dihydrofolate  (cytosol)
   Genes: dat:HRM2_08780 or magq:MGMAQ_1565

4. Dihydrofolate:NAD+ oxidoreductase, EC 1.5.1.3
   Dihydrofolate + NAD <-> NADH + H+ + Folate  (cytosol)
   Genes: dat:HRM2_08780 or magq:MGMAQ_1565

5. 5,6,7,8-Tetrahydrofolate:NAD+ oxidoreductase, EC 1.5.1.3
   2 NAD + Tetrahydrofolate <-> 2 NADH + 2 H+ + Folate  (cytosol)
   Genes: dat:HRM2_08780 or magq:MGMAQ_1565

6. Dihydrofolate:NADP+ oxidoreductase, EC 1.5.1.3
   NADP + Dihydrofolate <-> NADPH + H+ + Folate  (cytosol)
   Genes: dat:HRM2_08780 or magq:MGMAQ_1565

7. 5,6,7,8-Tetrahydrofolate:NAD+ oxidoreductase, EC 1.5.1.3
   NADH + H+ + Dihydrofolate <-> NAD + Tetrahydrofolate  (cytosol)
   Genes: dat:HRM2_08780 or magq:MGMAQ_1565

8. Formate--Tetrahydrofolate Ligase, EC 6.3.4.3
   ATP + Formate + Tetrahydrofolate <-> ADP + Phosphate + 10-Formyltetrahydrofolate  (cytosol)
   Genes: cdf:CD630_07180

9. Methenyltetrahydrofolate Cyclohydrolase, EC 3.5.4.9
   H+ + 10-Formyltetrahydrofolate <-> H2O + 5-10-Methenyltetrahydrofolate  (cytosol)
   Genes: pdc:CDIF630_00836

10. 5-Formiminotetrahydrofolate ammonia-lyase (cyclizing), EC 4.3.1.4
   5-Formiminotetrahydrofolate + 2 H+ <-> 5-10-Methenyltetrahydrofolate + NH3  (cytosol)
   Genes: bbau:AEM51_01765

11. Methylenetetrahydrofolate Dehydrogenase (Nadp+), EC 1.5.1.5
   NADPH + 5-10-Methenyltetrahydrofolate <-> NADP + 5-10-Methylenetetrahydrofolate  (cytosol)
   Genes: pdc:CDIF630_00836

12. 5-Methyltetrahydrofolate:Nad+ Oxidoreductase, EC 1.5.1.20
   NADH + H+ + 5-10-Methylenetetrahydrofolate <-> 5-Methyltetrahydrofolate + NAD  (cytosol)
   Genes: pdc:CDIF630_00838 or tid:Thein_1161

13. 5,10-methylenetetrahydrofolate reductase (FADH)-(NADP), EC 1.5.1.20
   NADPH + H+ + 5-10-Methylenetetrahydrofolate <-> NADP + 5-Methyltetrahydrofolate  (cytosol)
   Genes: pdc:CDIF630_00838 or tid:Thein_1161

14. RXN-6321, EC 2.1.2.10
   H+ + 5-Formyltetrahydrofolate -> H2O + 5-10-Methenyltetrahydrofolate  (cytosol)
   Genes: dsl:Dacsa_3563

15. 5-Formyltetrahydrofolate Cyclo-Ligase, EC 6.3.3.2
   ATP + 5-Formyltetrahydrofolate -> ADP + Phosphate + 5-10-Methenyltetrahydrofolate  (cytosol)
   Genes: cdf:CD630_34560